One subsystem of KBase model GCF_001027545.1, a genome-scale metabolic model of Endomicrobium proavitum: 51 reactions and 9 genes.
The model file names no subsystems; reactions are grouped by the subsystem or pathway that their identifiers have in BiGG, VMH, KEGG or MetaCyc, so a group may be only a fragment of its pathway.

1. sn-Glycerol-3-phosphate:NADP+ 2-oxidoreductase, EC 1.1.1.94
   NADP + Glycerol-3-phosphate <-> NADPH + H+ + Glycerone-phosphate  (cytosol)
   Genes: Epro_RS02780

2. sn-Glycerol-3-phosphate:NAD+ 2-oxidoreductase, EC 1.1.1.8, 1.1.1.94
   NAD + Glycerol-3-phosphate <-> NADH + H+ + Glycerone-phosphate  (cytosol)
   Genes: Epro_RS02780

3. glycerol-3-phosphate acyltransferase (C18:0), EC 2.3.1.15
   H+ + Glycerol-3-phosphate + Octadecanoyl-ACP -> ACP + 1-octadecanoyl-sn-glycerol 3-phosphate  (cytosol)
   Genes: Epro_RS01820 and Epro_RS02785

4. 1-octadecanoyl-sn-glycerol 3-phosphate O-acyltransferase (n-C18:0), EC 2.3.1.51
   2 H+ + Octadecanoyl-ACP + 1-octadecanoyl-sn-glycerol 3-phosphate -> ACP + 1,2-dioctadecanoyl-sn-glycerol 3-phosphate  (cytosol)
   Genes: Epro_RS06570

5. CDP-diacylglycerol synthetase (n-C18:0), EC 2.7.7.41
   CTP + 1,2-dioctadecanoyl-sn-glycerol 3-phosphate <-> PPi + H+ + CDP-1,2-dioctadecanoylglycerol  (cytosol)
   Genes: Epro_RS01410

6. Phosphatidylserine syntase (n-C18:0), EC 2.7.8.8
   L-Serine + CDP-1,2-dioctadecanoylglycerol -> CMP + 2 H+ + phosphatidylserine dioctadecanoyl  (cytosol)
   Genes: Epro_RS02580

7. Phosphatidylserine decarboxylase (n-C18:0), EC 4.1.1.65
   2 H+ + phosphatidylserine dioctadecanoyl <-> CO2 + phosphatidylethanolamine dioctadecanoyl  (cytosol)
   Genes: Epro_RS02575

8. Phosphatidylglycerol synthase (n-C18:0), EC 2.7.8.5
   Glycerol-3-phosphate + CDP-1,2-dioctadecanoylglycerol <-> CMP + Phosphatidylglycerophosphate dioctadecanoyl  (cytosol)
   Genes: Epro_RS02960

9. phosphatidylglycerol phosphate phosphatase (n-C18:0), EC 3.1.3.27
   H2O + Phosphatidylglycerophosphate dioctadecanoyl -> Phosphate + H+ + Phosphatidylglycerol dioctadecanoyl  (cytosol)
   Genes: Epro_RS02955

10. glycerol-3-phosphate acyltransferase (C12:0), EC 2.3.1.15
   Glycerol-3-phosphate + Dodecanoyl-ACP -> ACP + 1-dodecanoyl-sn-glycerol 3-phosphate  (cytosol)
   Genes: Epro_RS01820 and Epro_RS02785

11. 1-tetradecanoyl-sn-glycerol 3-phosphate O-acyltransferase (n-C12:0), EC 2.3.1.51
   H+ + Dodecanoyl-ACP + 1-dodecanoyl-sn-glycerol 3-phosphate -> ACP + 1,2-didodecanoyl-sn-glycerol 3-phosphate  (cytosol)
   Genes: Epro_RS06570

12. CDP-diacylglycerol synthetase (n-C12:0), EC 2.7.7.41
   CTP + 1,2-didodecanoyl-sn-glycerol 3-phosphate <-> PPi + H+ + CDP-1,2-didodecanoylglycerol  (cytosol)
   Genes: Epro_RS01410

13. Phosphatidylserine syntase (n-C12:0), EC 2.7.8.8
   L-Serine + CDP-1,2-didodecanoylglycerol -> CMP + 2 H+ + phosphatidylserine didodecanoyl  (cytosol)
   Genes: Epro_RS02580

14. Phosphatidylserine decarboxylase (n-C12:0), EC 4.1.1.65
   2 H+ + phosphatidylserine didodecanoyl <-> CO2 + phosphatidylethanolamine didodecanoyl  (cytosol)
   Genes: Epro_RS02575

15. Phosphatidylglycerol synthase (n-C12:0), EC 2.7.8.5
   Glycerol-3-phosphate + CDP-1,2-didodecanoylglycerol <-> CMP + Phosphatidylglycerophosphate didodecanoyl  (cytosol)
   Genes: Epro_RS02960

16. phosphatidylglycerol phosphate phosphatase (n-C14:0), EC 3.1.3.27
   H2O + Phosphatidylglycerophosphate didodecanoyl -> Phosphate + H+ + Phosphatidylglycerol didodecanoyl  (cytosol)
   Genes: Epro_RS02955

17. glycerol-3-phosphate acyltransferase (C14:0), EC 2.3.1.15
   Glycerol-3-phosphate + Myristoyl-ACP -> ACP + 1-tetradecanoyl-sn-glycerol 3-phosphate  (cytosol)
   Genes: Epro_RS01820 and Epro_RS02785

18. 1-tetradecanoyl-sn-glycerol 3-phosphate O-acyltransferase (n-C14:0), EC 2.3.1.51
   H+ + Myristoyl-ACP + 1-tetradecanoyl-sn-glycerol 3-phosphate -> ACP + 1,2-ditetradecanoyl-sn-glycerol 3-phosphate  (cytosol)
   Genes: Epro_RS06570

19. CDP-diacylglycerol synthetase (n-C14:0), EC 2.7.7.41
   CTP + 1,2-ditetradecanoyl-sn-glycerol 3-phosphate <-> PPi + H+ + CDP-1,2-ditetradecanoylglycerol  (cytosol)
   Genes: Epro_RS01410

20. Phosphatidylserine syntase (n-C14:0), EC 2.7.8.8
   L-Serine + CDP-1,2-ditetradecanoylglycerol -> CMP + 2 H+ + phosphatidylserine ditetradecanoyl  (cytosol)
   Genes: Epro_RS02580

21. Phosphatidylserine decarboxylase (n-C14:0), EC 4.1.1.65
   2 H+ + phosphatidylserine ditetradecanoyl <-> CO2 + phosphatidylethanolamine ditetradecanoyl  (cytosol)
   Genes: Epro_RS02575

22. Phosphatidylglycerol synthase (n-C14:0), EC 2.7.8.5
   Glycerol-3-phosphate + CDP-1,2-ditetradecanoylglycerol <-> CMP + Phosphatidylglycerophosphate ditetradecanoyl  (cytosol)
   Genes: Epro_RS02960

23. phosphatidylglycerol phosphate phosphatase (n-C14:0), EC 3.1.3.27
   H2O + Phosphatidylglycerophosphate ditetradecanoyl -> Phosphate + H+ + Phosphatidylglycerol ditetradecanoyl  (cytosol)
   Genes: Epro_RS02955

24. glycerol-3-phosphate acyltransferase (C18:1), EC 2.3.1.15
   2 H+ + Glycerol-3-phosphate + Octadecenoyl-ACP -> ACP + 1-octadec-11-enoyl-sn-glycerol 3-phosphate  (cytosol)
   Genes: Epro_RS01820 and Epro_RS02785

25. 1-octadec-7-enoyl-sn-glycerol 3-phosphate O-acyltransferase (n-C18:1), EC 2.3.1.51
   H+ + Octadecenoyl-ACP + 1-octadec-11-enoyl-sn-glycerol 3-phosphate -> ACP + 1,2-dioctadec-11-enoyl-sn-glycerol 3-phosphate  (cytosol)
   Genes: Epro_RS06570

26. CDP-diacylglycerol synthetase (n-C18:1), EC 2.7.7.41
   CTP + 1,2-dioctadec-11-enoyl-sn-glycerol 3-phosphate <-> PPi + H+ + CDP-1,2-dioctadec-11-enoylglycerol  (cytosol)
   Genes: Epro_RS01410

27. Phosphatidylglycerol synthase (n-C18:1), EC 2.7.8.5
   Glycerol-3-phosphate + CDP-1,2-dioctadec-11-enoylglycerol <-> CMP + Phosphatidylglycerophosphate dioctadec-11-enoyl  (cytosol)
   Genes: Epro_RS02960

28. phosphatidylglycerol phosphate phosphatase (n-C18:1), EC 3.1.3.27
   H2O + Phosphatidylglycerophosphate dioctadec-11-enoyl -> Phosphate + H+ + Phosphatidylglycerol dioctadec-11-enoyl  (cytosol)
   Genes: Epro_RS02955

29. Phosphatidylserine syntase (n-C18:1), EC 2.7.8.8
   L-Serine + CDP-1,2-dioctadec-11-enoylglycerol -> CMP + 2 H+ + phosphatidylserine dioctadec-11-enoyl  (cytosol)
   Genes: Epro_RS02580

30. Phosphatidylserine decarboxylase (n-C18:1), EC 4.1.1.65
   2 H+ + phosphatidylserine dioctadec-11-enoyl <-> CO2 + phosphatidylethanolamine dioctadec-11-enoyl  (cytosol)
   Genes: Epro_RS02575

31. glycerol-3-phosphate acyltransferase (C14:1), EC 2.3.1.15
   2 H+ + Glycerol-3-phosphate + Tetradecenoyl-ACP -> ACP + 1-tetradec-7-enoyl-sn-glycerol 3-phosphate  (cytosol)
   Genes: Epro_RS01820 and Epro_RS02785

32. 1-tetradec-7-enoyl-sn-glycerol 3-phosphate O-acyltransferase (n-C14:1), EC 2.3.1.51
   H+ + Tetradecenoyl-ACP + 1-tetradec-7-enoyl-sn-glycerol 3-phosphate -> ACP + 1,2-ditetradec-7-enoyl-sn-glycerol 3-phosphate  (cytosol)
   Genes: Epro_RS06570

33. CDP-diacylglycerol synthetase (n-C14:1), EC 2.7.7.41
   CTP + 1,2-ditetradec-7-enoyl-sn-glycerol 3-phosphate <-> PPi + H+ + CDP-1,2-ditetradec-7-enoylglycerol  (cytosol)
   Genes: Epro_RS01410

34. Phosphatidylglycerol synthase (n-C14:1), EC 2.7.8.5
   Glycerol-3-phosphate + CDP-1,2-ditetradec-7-enoylglycerol <-> CMP + Phosphatidylglycerophosphate ditetradec-7-enoyl  (cytosol)
   Genes: Epro_RS02960

35. phosphatidylglycerol phosphate phosphatase (n-C14:1), EC 3.1.3.27
   H2O + Phosphatidylglycerophosphate ditetradec-7-enoyl -> Phosphate + H+ + Phosphatidylglycerol ditetradec-7-enoyl  (cytosol)
   Genes: Epro_RS02955

36. Phosphatidylserine syntase (n-C14:1), EC 2.7.8.8
   L-Serine + CDP-1,2-ditetradec-7-enoylglycerol -> CMP + 2 H+ + phosphatidylserine ditetradec-7-enoyl  (cytosol)
   Genes: Epro_RS02580

37. Phosphatidylserine decarboxylase (n-C14:1), EC 4.1.1.65
   2 H+ + phosphatidylserine ditetradec-7-enoyl <-> CO2 + phosphatidylethanolamine ditetradec-7-enoyl  (cytosol)
   Genes: Epro_RS02575

38. glycerol-3-phosphate acyltransferase (C16:1), EC 2.3.1.15
   2 H+ + Glycerol-3-phosphate + Hexadecenoyl-ACP -> ACP + 1-hexadec-9-enoyl-sn-glycerol 3-phosphate  (cytosol)
   Genes: Epro_RS01820 and Epro_RS02785

39. 1-hexadec-7-enoyl-sn-glycerol 3-phosphate O-acyltransferase (n-C16:1), EC 2.3.1.51
   H+ + Hexadecenoyl-ACP + 1-hexadec-9-enoyl-sn-glycerol 3-phosphate -> ACP + 1,2-dihexadec-9-enoyl-sn-glycerol 3-phosphate  (cytosol)
   Genes: Epro_RS06570

40. CDP-diacylglycerol synthetase (n-C16:1), EC 2.7.7.41
   CTP + 1,2-dihexadec-9-enoyl-sn-glycerol 3-phosphate <-> PPi + H+ + CDP-1,2-dihexadec-9-enoylglycerol  (cytosol)
   Genes: Epro_RS01410

41. Phosphatidylserine syntase (n-C16:1), EC 2.7.8.8
   L-Serine + CDP-1,2-dihexadec-9-enoylglycerol -> CMP + 2 H+ + phosphatidylserine dihexadec-9-enoyl  (cytosol)
   Genes: Epro_RS02580

42. Phosphatidylserine decarboxylase (n-C16:1), EC 4.1.1.65
   2 H+ + phosphatidylserine dihexadec-9-enoyl <-> CO2 + phosphatidylethanolamine dihexadec-9enoyl  (cytosol)
   Genes: Epro_RS02575

43. Phosphatidylglycerol synthase (n-C16:1), EC 2.7.8.5
   Glycerol-3-phosphate + CDP-1,2-dihexadec-9-enoylglycerol <-> CMP + Phosphatidylglycerophosphate dihexadec-9-enoyl  (cytosol)
   Genes: Epro_RS02960

44. phosphatidylglycerol phosphate phosphatase (n-C16:1), EC 3.1.3.27
   H2O + Phosphatidylglycerophosphate dihexadec-9-enoyl -> Phosphate + H+ + Phosphatidylglycerol dihexadec-9-enoyl  (cytosol)
   Genes: Epro_RS02955

45. glycerol-3-phosphate acyltransferase (C16:0), EC 2.3.1.15
   2 H+ + Glycerol-3-phosphate + Palmitoyl-ACP -> ACP + 1-hexadecanoyl-sn-glycerol 3-phosphate  (cytosol)
   Genes: Epro_RS01820 and Epro_RS02785

46. 1-hexadecanoyl-sn-glycerol 3-phosphate O-acyltransferase (n-C16:0), EC 2.3.1.51
   H+ + Palmitoyl-ACP + 1-hexadecanoyl-sn-glycerol 3-phosphate -> ACP + 1,2-dihexadecanoyl-sn-glycerol 3-phosphate  (cytosol)
   Genes: Epro_RS06570

47. CDP-diacylglycerol synthetase (n-C16:0), EC 2.7.7.41
   CTP + 1,2-dihexadecanoyl-sn-glycerol 3-phosphate <-> PPi + H+ + CDP-1,2-dihexadecanoylglycerol  (cytosol)
   Genes: Epro_RS01410

48. Phosphatidylglycerol synthase (n-C16:0), EC 2.7.8.5
   Glycerol-3-phosphate + CDP-1,2-dihexadecanoylglycerol <-> CMP + Phosphatidylglycerophosphate dihexadecanoyl  (cytosol)
   Genes: Epro_RS02960

49. phosphatidylglycerol phosphate phosphatase (n-C16:0), EC 3.1.3.27
   H2O + Phosphatidylglycerophosphate dihexadecanoyl -> Phosphate + H+ + Phosphatidylglycerol dihexadecanoyl  (cytosol)
   Genes: Epro_RS02955

50. Phosphatidylserine syntase (n-C16:0), EC 2.7.8.8
   L-Serine + CDP-1,2-dihexadecanoylglycerol -> CMP + 2 H+ + phosphatidylserine dihexadecanoyl  (cytosol)
   Genes: Epro_RS02580

51. Phosphatidylserine decarboxylase (n-C16:0), EC 4.1.1.65
   2 H+ + phosphatidylserine dihexadecanoyl <-> CO2 + phosphatidylethanolamine dihexadecanoyl  (cytosol)
   Genes: Epro_RS02575

Subsystem: Glycerophospholipid metabolism